Cardiolipin Biosynthesis CL(22:5(7Z,10Z,13Z,16Z,19Z)/18:1(9Z)/16:0/16:0) (SMP0700903)

Organism: Rattus norvegicus
Category: Metabolite Pathway / Metabolic
Propagated by homology from SMP0241424

Summary:
Cardiolipin (CL) is an important component of the inner mitochondrial membrane where it constitutes about 20% of the total lipid composition. It is essential for the optimal function of numerous enzymes that are involved in mitochondrial energy metabolism (Wikipedia). Cardiolipin biosynthesis occurs mainly in the mitochondria, but there also exists an alternative synthesis route for CDP-diacylglycerol that takes place in the endoplasmic reticulum. This second route may supplement this pathway. All membrane-localized enzymes are coloured dark green in the image. First, dihydroxyacetone phosphate (or glycerone phosphate) from glycolysis is used by the cytosolic enzyme glycerol-3-phosphate dehydrogenase [NAD(+)] to synthesize sn-glycerol 3-phosphate. Second, the mitochondrial outer membrane enzyme glycerol-3-phosphate acyltransferase esterifies an acyl-group to the sn-1 position of sn-glycerol 3-phosphate to form 1-acyl-sn-glycerol 3-phosphate (lysophosphatidic acid or LPA). Third, the enzyme 1-acyl-sn-glycerol-3-phosphate acyltransferase converts LPA into phosphatidic acid (PA or 1,2-diacyl-sn-glycerol 3-phosphate) by esterifying an acyl-group to the sn-2 position of the glycerol backbone. PA is then transferred to the inner mitochondrial membrane to continue cardiolipin synthesis. Fourth, magnesium-dependent phosphatidate cytidylyltransferase catalyzes the conversion of PA into CDP-diacylglycerol. Fifth, CDP-diacylglycerol--glycerol-3-phosphate 3-phosphatidyltransferase synthesizes phosphatidylglycerophosphate (PGP). Sixth, phosphatidylglycerophosphatase and protein-tyrosine phosphatase dephosphorylates PGP to form phosphatidylglycerol (PG). Last, cardiolipin synthase catalyzes the synthesis of cardiolipin by transferring a phosphatidyl group from a second CDP-diacylglycerol to PG. It requires a divalent metal cation cofactor.

References:
PMID 15057822, PMID 22673903, PMID 15489334, PMID 15632090